AGORA 1.03 Brevibacillus agri BAB-2500: Alanine and aspartate metabolism
Organism: Brevibacillus agri BAB-2500
12 reactions and 32 genes.

1. Alanine glyoxylate aminotransferase (irreversible) (AGTi), EC 2.6.1.44
   L-alanine + glyoxylate -> Glycine + pyruvate  (cytosol)
   Genes: (g.25856.CDS.4880) and (g.25856.CDS.4880)

2. Alanine dehydrogenase (EC 1.4.1.1) (ALAD_R)
   L-alanine + H2O + NAD+ <-> H+ + NADH + Ammonium + pyruvate  (cytosol)
   Genes: g.25856.CDS.4756 or g.25856.CDS.697

3. Alanine Racemase (ALAR), EC 5.1.1.1
   L-alanine <-> D-alanine  (cytosol)
   Genes: 1246477.3.peg.1084 or 1246477.3.peg.2035

4. D-alanine--D-alanine ligase (EC 6.3.2.4) (ALAALA)
   2 D-alanine + ATP -> ADP + D-Alanyl-D-alanine + H+ + phosphate  (cytosol)
   Genes: unknown gene

5. D-Amino acid dehydrogenase (DAAD), EC 1.4.99.1
   D-alanine + FAD + H2O -> FADH2 + Ammonium + pyruvate  (cytosol)
   Genes: g.25856.CDS.2297

6. N-Acetyl-L-Aspartate Amidohydrolase (NACASPAH), EC 3.5.1.14, 3.5.1.15
   N-acetyl-L-aspartate(2-) + H2O -> acetate + L-aspartate(1-)  (cytosol)
   Genes: g.25856.CDS.5024

7. argininosuccinate synthase, reversible (ARGSSr)
   L-aspartate(1-) + ATP + L-citrulline <-> AMP + N(omega)-(L-Arginino)succinate + H+ + Diphosphate  (cytosol)
   Genes: 1246477.3.peg.1853

8. Argininosuccinate Lyase (ARGSL), EC 4.3.2.1
   N(omega)-(L-Arginino)succinate <-> L-argininium(1+) + Fumarate  (cytosol)
   Genes: 1246477.3.peg.1117 or 1246477.3.peg.1854

9. Asparagine Synthase (Glutamine-Hydrolysing) (ASNS1), EC 6.3.5.4
   L-aspartate(1-) + ATP + L-glutamine + H2O -> AMP + L-asparagine + L-glutamate(1-) + H+ + Diphosphate  (cytosol)
   Genes: 1246477.3.peg.3480 or 1246477.3.peg.3625

10. L-Asparagine Amidohydrolase / Cyanoamino Acid Metabolism / Nitrogen Metabolism Ec:3.5.1.1 Ec:3.5.1.38 (r0127)
   L-asparagine + H2O -> L-aspartate(1-) + Ammonium  (cytosol)
   Genes: 1246477.3.peg.2128 or 1246477.3.peg.2652

11. L-aspartase (ASPT), EC 4.3.1.1
   L-aspartate(1-) -> Fumarate + Ammonium  (cytosol)
   Genes: 1246477.3.peg.1575 or 1246477.3.peg.4105 or 1246477.3.peg.4482

12. Aspartate Transaminase (ASPTA), EC 2.6.1.1
   2-Oxoglutarate + L-aspartate(1-) <-> L-glutamate(1-) + Oxaloacetate  (cytosol)
   Genes: 1246477.3.peg.1135 or 1246477.3.peg.1205 or 1246477.3.peg.1567 or 1246477.3.peg.2279 or 1246477.3.peg.2747 or 1246477.3.peg.2748 or 1246477.3.peg.2798 or 1246477.3.peg.3079 or 1246477.3.peg.3916 or 1246477.3.peg.4307 or 1246477.3.peg.490 or 1246477.3.peg.5127 or 1246477.3.peg.53 or 1246477.3.peg.846 or 1246477.3.peg.909

Genes: g.25856.CDS.4880, g.25856.CDS.4756, g.25856.CDS.697, 1246477.3.peg.1084, 1246477.3.peg.2035, 1246477.3.peg.1117, 1246477.3.peg.1854, 1246477.3.peg.1853, 1246477.3.peg.3480, 1246477.3.peg.3625, 1246477.3.peg.1575, 1246477.3.peg.4105, 1246477.3.peg.4482, 1246477.3.peg.1135, 1246477.3.peg.1205, 1246477.3.peg.1567, 1246477.3.peg.2279, 1246477.3.peg.2747, 1246477.3.peg.2748, 1246477.3.peg.2798, 1246477.3.peg.3079, 1246477.3.peg.3916, 1246477.3.peg.4307, 1246477.3.peg.490, 1246477.3.peg.5127, 1246477.3.peg.53, 1246477.3.peg.846, 1246477.3.peg.909, g.25856.CDS.2297, g.25856.CDS.5024, 1246477.3.peg.2128, 1246477.3.peg.2652